A KEGG organism pathway
Organism: Listeria monocytogenes F2365 (serotype 4b) (Prokaryotes > Bacteria > Bacilli > Listeria)
Projected from a reference pathway through KEGG orthologs, so not all of it need apply to this organism.

Reaction sequence 1 (genes listed for only part of it)
(1) GTP => Formamidopyrimidine nucleoside triphosphate. GTP + H2O <=> Formamidopyrimidine nucleoside triphosphate (R00428, EC 3.5.4.16). Catalysed by GTP cyclohydrolase IA: folE (LMOf2365_1962).
(2) Formamidopyrimidine nucleoside triphosphate => 2,5-Diaminopyrimidine nucleoside triphosphate. Formamidopyrimidine nucleoside triphosphate + H2O <=> 2,5-Diaminopyrimidine nucleoside triphosphate + Formate (R05046, EC 3.5.4.16). Catalysed by GTP cyclohydrolase IA: folE.
(3) 2,5-Diaminopyrimidine nucleoside triphosphate <=> 2,5-Diamino-6-(5'-triphosphoryl-3',4'-trihydroxy-2'-oxopentyl)-amino-4-oxopyrimidine (R05048, EC 3.5.4.16). Catalysed by GTP cyclohydrolase IA: folE.
(4) 2,5-Diamino-6-(5'-triphosphoryl-3',4'-trihydroxy-2'-oxopentyl)-amino-4-oxopyrimidine => 7,8-Dihydroneopterin 3'-triphosphate. 7,8-Dihydroneopterin 3'-triphosphate + H2O <=> 2,5-Diamino-6-(5'-triphosphoryl-3',4'-trihydroxy-2'-oxopentyl)-amino-4-oxopyrimidine (R04639, EC 3.5.4.16). Catalysed by GTP cyclohydrolase IA: folE.
(5) 7,8-Dihydroneopterin 3'-triphosphate => Dihydroneopterin phosphate. 7,8-Dihydroneopterin 3'-triphosphate + H2O <=> Dihydroneopterin phosphate + Diphosphate (R04638, EC 3.6.1.67). Catalysed by dihydroneopterin triphosphate diphosphatase: LMOf2365_2679.
(6) Dihydroneopterin phosphate => 7,8-Dihydroneopterin. Reaction R04621. No gene is listed for this step.
(7) 7,8-Dihydroneopterin => 6-(Hydroxymethyl)-7,8-dihydropterin. 7,8-Dihydroneopterin <=> Glycolaldehyde + 6-(Hydroxymethyl)-7,8-dihydropterin (R03504, EC 4.1.2.25). Catalysed by 7,8-dihydroneopterin aldolase/epimerase/oxygenase: folB (LMOf2365_0237).
(8) 6-(Hydroxymethyl)-7,8-dihydropterin => 6-Hydroxymethyl-7,8-dihydropterin diphosphate. ATP + 6-(Hydroxymethyl)-7,8-dihydropterin <=> AMP + 6-Hydroxymethyl-7,8-dihydropterin diphosphate (R03503, EC 2.7.6.3). Catalysed by 2-amino-4-hydroxy-6-hydroxymethyldihydropteridine diphosphokinase: folK (LMOf2365_0238).
(9) From the product of step 7: 6-(Hydroxymethyl)-7,8-dihydropterin => Dihydropteroate. 6-(Hydroxymethyl)-7,8-dihydropterin + 4-Aminobenzoate <=> Dihydropteroate + H2O (R03066, EC 2.5.1.15). Catalysed by dihydropteroate synthase: folP (LMOf2365_0236).
(10) From the product of step 8: 6-Hydroxymethyl-7,8-dihydropterin diphosphate => Dihydropteroate. 6-Hydroxymethyl-7,8-dihydropterin diphosphate + 4-Aminobenzoate <=> Diphosphate + Dihydropteroate (R03067, EC 2.5.1.15). Catalysed by dihydropteroate synthase: folP.
(11) Dihydropteroate => Dihydrofolate. ATP + Dihydropteroate + L-Glutamate <=> ADP + Orthophosphate + Dihydrofolate (R02237, EC 6.3.2.12, 6.3.2.17). Catalysed by dihydrofolate synthase / folylpolyglutamate synthase: folC (LMOf2365_1572).
(12) Dihydrofolate <=> Tetrahydrofolate. Tetrahydrofolate + NAD+ <=> Dihydrofolate + NADH + H+ (R00936, EC 1.5.1.3). Catalysed by dihydrofolate reductase: folA (LMOf2365_1903). Alternatively: Tetrahydrofolate + NADP+ <=> Dihydrofolate + NADPH + H+ (R00939, EC 1.5.1.3). Catalysed by dihydrofolate reductase: folA.

Reaction sequence 2
(1) GTP => (8S)-3',8-Cyclo-7,8-dihydroguanosine 5'-triphosphate. GTP + S-Adenosyl-L-methionine + Reduced acceptor <=> (8S)-3',8-Cyclo-7,8-dihydroguanosine 5'-triphosphate + 5'-Deoxyadenosine + L-Methionine + Acceptor (R09394, EC 4.1.99.22). Catalysed by GTP 3',8-cyclase: moaA (LMOf2365_1068).
(2) (8S)-3',8-Cyclo-7,8-dihydroguanosine 5'-triphosphate => Precursor Z. (8S)-3',8-Cyclo-7,8-dihydroguanosine 5'-triphosphate + H2O <=> Precursor Z + Diphosphate (R11372, EC 4.6.1.17). Catalysed by cyclic pyranopterin monophosphate synthase: moaC (LMOf2365_1067).
(3) Precursor Z => Molybdopterin. Precursor Z + 2 Thiocarboxy-[sulfur-carrier protein] <=> Molybdopterin + 2 Sulfur-carrier protein (R09395, EC 2.8.1.12). Catalysed by molybdopterin synthase catalytic subunit: moaE (LMOf2365_1065).
(4) Molybdopterin => Adenylated molybdopterin. ATP + Molybdopterin <=> Diphosphate + Adenylated molybdopterin (R09726, EC 2.7.7.75). Catalysed by molybdopterin adenylyltransferase: moaB (LMOf2365_1069).
(5) Adenylated molybdopterin => Molybdoenzyme molybdenum cofactor. Adenylated molybdopterin + Molybdate <=> Molybdoenzyme molybdenum cofactor + AMP + H2O (R09735, EC 2.10.1.1). Catalysed by molybdopterin molybdotransferase: moeA (LMOf2365_1063).

Further reactions
* 7,8-Dihydroneopterin => 7,8-Dihydroxanthopterin. 7,8-Dihydroneopterin + Oxygen <=> 7,8-Dihydroxanthopterin + Formate + Glycolaldehyde (R11037, EC 1.13.11.81). Catalysed by 7,8-dihydroneopterin aldolase/epimerase/oxygenase: folB.
* 7,8-Dihydroneopterin <=> 7,8-Dihydromonapterin (R11073, EC 5.1.99.8). Catalysed by 7,8-dihydroneopterin aldolase/epimerase/oxygenase: folB.
* Dihydrofolate <=> Folate. Dihydrofolate + NAD+ <=> Folate + NADH + H+ (R02235, EC 1.5.1.3). Catalysed by dihydrofolate reductase: folA.
* Folate => Tetrahydrofolate. Tetrahydrofolate + 2 NAD+ <=> Folate + 2 NADH + 2 H+ (R00937, EC 1.5.1.3). Catalysed by dihydrofolate reductase: folA.
* Tetrahydrofolate <=> THF-L-glutamate. ATP + Tetrahydrofolate + L-Glutamate <=> ADP + Orthophosphate + THF-L-glutamate (R00942, EC 6.3.2.17). Catalysed by dihydrofolate synthase / folylpolyglutamate synthase: folC.
* Folate => Tetrahydrofolate. Tetrahydrofolate + 2 NADP+ <=> Folate + 2 NADPH + 2 H+ (R00940, EC 1.5.1.3). Catalysed by dihydrofolate reductase: folA.
* Dihydrofolate <=> Folate. Dihydrofolate + NADP+ <=> Folate + NADPH + H+ (R02236, EC 1.5.1.3). Catalysed by dihydrofolate reductase: folA.
* 7,8-Dihydrobiopterin => Tetrahydrobiopterin. Tetrahydrobiopterin + NADP+ <=> 7,8-Dihydrobiopterin + NADPH + H+ (R11765, EC 1.5.1.3). Catalysed by dihydrofolate reductase: folA.
* Molybdoenzyme molybdenum cofactor => Guanylyl molybdenum cofactor. Molybdoenzyme molybdenum cofactor + GTP <=> Guanylyl molybdenum cofactor + Diphosphate (R11581, EC 2.7.7.77). Catalysed by molybdenum cofactor guanylyltransferase: mobA (LMOf2365_1059).
* Chorismate => 4-Amino-4-deoxychorismate. Chorismate + L-Glutamine <=> 4-Amino-4-deoxychorismate + L-Glutamate (R01716, EC 2.6.1.85). Catalysed by para-aminobenzoate synthetase / 4-amino-4-deoxychorismate lyase: pabB (LMOf2365_2737).
* 4-Amino-4-deoxychorismate => 4-Aminobenzoate. 4-Amino-4-deoxychorismate <=> 4-Aminobenzoate + Pyruvate (R05553, EC 4.1.3.38). Catalysed by para-aminobenzoate synthetase / 4-amino-4-deoxychorismate lyase: pabB.
* THF-polyglutamate <=> THF-polyglutamate. ATP + THF-polyglutamate(n) + L-Glutamate <=> ADP + Orthophosphate + THF-polyglutamate(n+1) (R04241, EC 6.3.2.17). Catalysed by dihydrofolate synthase / folylpolyglutamate synthase: folC.

Compounds on the reference map, across all species
GTP; Tetrahydrofolate; Chorismate; Glycolaldehyde; Dihydrobiopterin; Tetrahydrobiopterin; Dihydrofolate; Folate; 4-Aminobenzoate; Dihydropteroate; 5,6,7,8-Tetrahydromethanopterin; 6-(Hydroxymethyl)-7,8-dihydropterin; THF-polyglutamate; 6-Pyruvoyltetrahydropterin; 6-Lactoyl-5,6,7,8-tetrahydropterin; 6-Hydroxymethyl-7,8-dihydropterin diphosphate; 7,8-Dihydroneopterin; 7,8-Dihydroneopterin 3'-triphosphate; Formamidopyrimidine nucleoside triphosphate; 2,5-Diaminopyrimidine nucleoside triphosphate; Molybdopterin; Dihydroneopterin phosphate; Neopterin; 7,8-Dihydromethanopterin; 2,5-Diamino-6-(5'-triphosphoryl-3',4'-trihydroxy-2'-oxopentyl)-amino-4-oxopyrimidine; 6-(3'-Triphosphoryl-1'-methylglyceryl)-7-methyl-7,8-dihydrobiopterin; THF-L-glutamate; 4-Amino-4-deoxychorismate; 7-Cyano-7-carbaguanine; 7-Aminomethyl-7-carbaguanine; Precursor Z; 6-Carboxy-5,6,7,8-tetrahydropterin; 7-Carboxy-7-carbaguanine

Name of this pathway: Folate biosynthesis - Listeria monocytogenes F2365 (serotype 4b)
KEGG pathway lmf00790
Class: Metabolism > Metabolism of cofactors and vitamins

Modules complete in this genome
* Tetrahydrofolate biosynthesis, GTP => THF (M00126)
* Molybdenum cofactor biosynthesis, GTP => molybdenum cofactor (M00880)
